Biosynthesis of secondary metabolites - Pseudomonas sp. Y39-6 (part 2 of 3)
KEGG pathway psyq01110
Organism: Pseudomonas sp. Y39-6 (Prokaryotes > Bacteria > other Gammaproteobacteria > Pseudomonas)
Projected from a reference pathway through KEGG orthologs, so not all of it need apply to this organism.

Glyoxylate cycle (module M00012, partly present)
6) (S)-Malate <=> Oxaloacetate. Reaction R00342. No gene is listed for this step.

Trehalose biosynthesis, D-glucose-1P => trehalose (module M00565, partly present)
1) D-Glucose 1-phosphate <=> ADP-glucose. Reaction R00948. No gene is listed for this step.
2) ADP-glucose <=> Amylose. ADP-glucose + Amylose <=> ADP + Amylose (R02421, EC 2.4.1.21). Catalysed by starch synthase: glgA (HXW90_15050), glgA (HXW90_16295).
3) Amylose <=> Starch (R02110, EC 2.4.1.18). Catalysed by 1,4-alpha-glucan branching enzyme: glgB (HXW90_13740).
4) Starch <=> Maltodextrin. Starch + n H2O <=> (n+1) Maltodextrin (R11261, EC 3.2.1.68). Catalysed by isoamylase: glgX (HXW90_16320).
5) Maltodextrin <=> 1-alpha-D-[(1->4)-alpha-D-Glucosyl](n-1)-alpha-D-glucopyranoside (R01824, EC 5.4.99.15). Catalysed by (1->4)-alpha-D-glucan 1-alpha-D-glucosylmutase: HXW90_16310.
6) 1-alpha-D-[(1->4)-alpha-D-Glucosyl](n-1)-alpha-D-glucopyranoside <=> alpha,alpha-Trehalose. 1-alpha-D-[(1->4)-alpha-D-Glucosyl](n-1)-alpha-D-glucopyranoside + H2O <=> alpha,alpha-Trehalose + Maltodextrin (R11256, EC 3.2.1.141). Catalysed by maltooligosyltrehalose trehalohydrolase: treZ (HXW90_16300).

Ornithine-ammonia cycle (module M00978, partly present)
1) Ammonia <=> L-Glutamine. ATP + L-Glutamate + Ammonia <=> ADP + Orthophosphate + L-Glutamine (R00253, EC 6.3.1.2). Catalysed by glutamine synthetase: glnA (HXW90_01695), HXW90_08210, HXW90_11140, glnT (HXW90_12275), HXW90_14265, HXW90_14575, HXW90_17220, HXW90_29875, HXW90_29885.
2) L-Glutamine <=> Carbamoyl phosphate. 2 ATP + L-Glutamine + HCO3- + H2O <=> 2 ADP + Orthophosphate + L-Glutamate + Carbamoyl phosphate (R00575, EC 6.3.5.5). Catalysed by carbamoyl-phosphate synthase large subunit: carB (HXW90_26865); carbamoyl-phosphate synthase small subunit: carA (HXW90_26870).
3) Carbamoyl phosphate <=> L-Citrulline. Carbamoyl phosphate + L-Ornithine <=> Orthophosphate + L-Citrulline (R01398, EC 2.1.3.3). Catalysed by ornithine carbamoyltransferase: argF (HXW90_06435), HXW90_24905.
4) L-Citrulline <=> N-(L-Arginino)succinate. ATP + L-Citrulline + L-Aspartate <=> AMP + Diphosphate + N-(L-Arginino)succinate (R01954, EC 6.3.4.5). Catalysed by argininosuccinate synthase: HXW90_06480.
5) N-(L-Arginino)succinate <=> L-Arginine. N-(L-Arginino)succinate <=> Fumarate + L-Arginine (R01086, EC 4.3.2.1). Catalysed by argininosuccinate lyase: argH (HXW90_30265).
6) L-Arginine <=> CO2 + Ammonia. Reaction R13308. No gene is listed for this step.

Pantothenate biosynthesis, valine/L-aspartate => pantothenate (module M00119, partly present)
1) L-Valine <=> 3-Methyl-2-oxobutanoic acid. Reaction R01214 (HXW90_19730), as in step 5 of module M00019.
2) 3-Methyl-2-oxobutanoic acid <=> 2-Dehydropantoate. 5,10-Methylenetetrahydrofolate + 3-Methyl-2-oxobutanoic acid + H2O <=> Tetrahydrofolate + 2-Dehydropantoate (R01226, EC 2.1.2.11). Catalysed by 3-methyl-2-oxobutanoate hydroxymethyltransferase: panB (HXW90_26735).
3) 2-Dehydropantoate <=> (R)-Pantoate. (R)-Pantoate + NADP+ <=> 2-Dehydropantoate + NADPH + H+ (R02472, EC 1.1.1.169). Catalysed by 2-dehydropantoate 2-reductase: HXW90_09255, HXW90_25090.
4) New starting compound: L-Aspartate <=> beta-Alanine. Reaction R00489. No gene is listed for this step.
5) (R)-Pantoate + beta-Alanine <=> Pantothenate. ATP + (R)-Pantoate + beta-Alanine <=> AMP + Diphosphate + Pantothenate (R02473, EC 6.3.2.1). Catalysed by pantoate--beta-alanine ligase: HXW90_26740.

C10-C20 isoprenoid biosynthesis, bacteria (module M00364, partly present)
1) Dimethylallyl diphosphate + Isopentenyl diphosphate <=> Geranyl diphosphate. Dimethylallyl diphosphate + Isopentenyl diphosphate <=> Diphosphate + Geranyl diphosphate (R01658, EC 2.5.1.1). Catalysed by geranylgeranyl diphosphate synthase, type II: ispA (HXW90_28005).
2) Geranyl diphosphate + Isopentenyl diphosphate <=> trans,trans-Farnesyl diphosphate. Geranyl diphosphate + Isopentenyl diphosphate <=> Diphosphate + trans,trans-Farnesyl diphosphate (R02003, EC 2.5.1.10). Catalysed by geranylgeranyl diphosphate synthase, type II: ispA.
3) trans,trans-Farnesyl diphosphate + Isopentenyl diphosphate <=> Geranylgeranyl diphosphate. trans,trans-Farnesyl diphosphate + Isopentenyl diphosphate <=> Diphosphate + Geranylgeranyl diphosphate (R02061, EC 2.5.1.29). Catalysed by geranylgeranyl diphosphate synthase, type II: ispA.

Further reactions
  OPC8-CoA <=> trans-2-Enoyl-OPC8-CoA. OPC8-CoA + FAD <=> trans-2-Enoyl-OPC8-CoA + FADH2 (R07888, EC 1.3.3.6). Catalysed by acyl-CoA oxidase: HXW90_15655.
  3-Oxo-OPC8-CoA <=> OPC6-CoA. OPC6-CoA + Acetyl-CoA <=> CoA + 3-Oxo-OPC8-CoA (R07891, EC 2.3.1.16). Catalysed by acetyl-CoA acyltransferase: fadA (HXW90_08380), HXW90_22050.
  OPC6-CoA <=> trans-2-Enoyl-OPC6-CoA. OPC6-CoA + FAD <=> trans-2-Enoyl-OPC6-CoA + FADH2 (R07892, EC 1.3.3.6). Catalysed by acyl-CoA oxidase: HXW90_15655.
  3-Oxo-OPC6-CoA <=> OPC4-CoA. OPC4-CoA + Acetyl-CoA <=> CoA + 3-Oxo-OPC6-CoA (R07895, EC 2.3.1.16). Catalysed by acetyl-CoA acyltransferase: fadA, HXW90_22050.
  OPC4-CoA <=> trans-2-Enoyl-OPC4-CoA. OPC4-CoA + FAD <=> trans-2-Enoyl-OPC4-CoA + FADH2 (R07896, EC 1.3.3.6). Catalysed by acyl-CoA oxidase: HXW90_15655.
  3-Oxo-OPC4-CoA <=> (+)-7-Isojasmonic acid CoA. (+)-7-Isojasmonic acid CoA + Acetyl-CoA <=> CoA + 3-Oxo-OPC4-CoA (R07899, EC 2.3.1.16). Catalysed by acetyl-CoA acyltransferase: fadA, HXW90_22050.
  Acetyl-CoA <=> Acetoacetyl-CoA. 2 Acetyl-CoA <=> CoA + Acetoacetyl-CoA (R00238, EC 2.3.1.16, 2.3.1.9). Catalysed by acetyl-CoA C-acetyltransferase: HXW90_03115, HXW90_11080, HXW90_12015, HXW90_15690, HXW90_16850, HXW90_23810; acetyl-CoA acyltransferase: fadA, HXW90_22050.
  trans-Anhydromevalonate 5-phosphate <=> Isopentenyl phosphate. trans-Anhydromevalonate 5-phosphate <=> Isopentenyl phosphate + CO2 (R12895, EC 4.1.1.126). Catalysed by flavin prenyltransferase: HXW90_27830.
  Chorismate <=> Isochorismate (R01717, EC 5.4.4.2). Catalysed by salicylate biosynthesis isochorismate synthase: HXW90_15255.
  1,4-Dihydroxy-2-naphthoyl-CoA <=> 1,4-Dihydroxy-2-naphthoate. 1,4-Dihydroxy-2-naphthoyl-CoA + H2O <=> 1,4-Dihydroxy-2-naphthoate + CoA (R07262, EC 3.1.2.28). Catalysed by 1,4-dihydroxy-2-naphthoyl-CoA hydrolase: HXW90_09835.
  2-Phosphoglycolate <=> Glycolate. 2-Phosphoglycolate + H2O <=> Glycolate + Orthophosphate (R01334, EC 3.1.3.18). Catalysed by phosphoglycolate phosphatase: HXW90_00275, HXW90_24060, HXW90_28505.
  Hydrogen peroxide <=> Oxygen. 2 Hydrogen peroxide <=> Oxygen + 2 H2O (R00009, EC 1.11.1.6). Catalysed by catalase: katE (HXW90_00400), HXW90_19240, HXW90_27385, HXW90_28165.
  Glyoxylate + L-Glutamate <=> 2-Oxoglutarate + Glycine. Glycine + 2-Oxoglutarate <=> Glyoxylate + L-Glutamate (R00372, EC 2.6.1.-). Catalysed by 2-aminoadipate transaminase: HXW90_22215.
  Glycine <=> L-Serine. 5,10-Methylenetetrahydrofolate + Glycine + H2O <=> Tetrahydrofolate + L-Serine (R00945, EC 2.1.2.1). Catalysed by glycine hydroxymethyltransferase: HXW90_27350, HXW90_28940, HXW90_30405.
  Hydroxypyruvate <=> D-Glycerate. D-Glycerate + NAD+ <=> Hydroxypyruvate + NADH + H+ (R01388, EC 1.1.1.29, 1.1.1.81). Catalysed by glycerate dehydrogenase: HXW90_05210; glyoxylate/hydroxypyruvate/2-ketogluconate reductase: HXW90_05425.
  Hydroxypyruvate <=> D-Glycerate. D-Glycerate + NADP+ <=> Hydroxypyruvate + NADPH + H+ (R01392, EC 1.1.1.79, 1.1.1.81). Catalysed by glyoxylate/hydroxypyruvate/2-ketogluconate reductase: HXW90_05425.
  Glycine <=> Ammonia. Glycine + Tetrahydrofolate + NAD+ <=> 5,10-Methylenetetrahydrofolate + Ammonia + CO2 + NADH + H+ (R01221, EC 1.4.1.27). Catalysed by glycine cleavage system P protein (glycine dehydrogenase): gcvP (HXW90_24930); dihydrolipoyl dehydrogenase: lpdA (HXW90_09730), lpdA (HXW90_14305), lpdA (HXW90_19725), lpdA (HXW90_27140); glycine cleavage system T protein (aminomethyltransferase): gcvT (HXW90_24940), gcvT (HXW90_29995); glycine cleavage system H protein: gcvH (HXW90_24925), gcvH (HXW90_29990).
  Demethylmenaquinol <=> Menaquinol. Demethylmenaquinol + S-Adenosyl-L-methionine <=> Menaquinol + S-Adenosyl-L-homocysteine (R09736, EC 2.1.1.163). Catalysed by demethylmenaquinone methyltransferase / 2-methoxy-6-polyprenyl-1,4-benzoquinol methylase: ubiE.
  D-Fructose 6-phosphate <=> D-Mannose 6-phosphate. D-Mannose 6-phosphate <=> D-Fructose 6-phosphate (R00772, EC 5.3.1.8). Catalysed by mannose-1-phosphate guanylyltransferase / mannose-6-phosphate isomerase: HXW90_05490, HXW90_10400.
  D-Mannose 6-phosphate <=> D-Mannose 1-phosphate (R01818, EC 5.4.2.8). Catalysed by phosphomannomutase / phosphoglucomutase: HXW90_30560.
  D-Mannose 1-phosphate <=> GDP-mannose. GTP + D-Mannose 1-phosphate <=> Diphosphate + GDP-mannose (R00885, EC 2.7.7.13). Catalysed by mannose-1-phosphate guanylyltransferase: HXW90_12770; mannose-1-phosphate guanylyltransferase / mannose-6-phosphate isomerase: HXW90_05490, HXW90_10400.
  Glycine <=> 5-Aminolevulinate. Succinyl-CoA + Glycine <=> 5-Aminolevulinate + CoA + CO2 (R00830, EC 2.3.1.37). Catalysed by 5-aminolevulinate synthase: HXW90_27930.
  Anthraniloyl-CoA <=> 2-Methylquinolin-4-ol. Anthraniloyl-CoA + 2 Malonyl-CoA <=> 2-Methylquinolin-4-ol + 3 CO2 + 3 CoA (R12049, EC 2.3.1.-). Catalysed by acyl carrier protein: HXW90_02170, HXW90_02175, acpP (HXW90_24020), HXW90_27550.
  Indoleglycerol phosphate <=> Indole. Indoleglycerol phosphate <=> Indole + D-Glyceraldehyde 3-phosphate (R02340, EC 4.2.1.20). Catalysed by tryptophan synthase alpha chain: HXW90_00215; tryptophan synthase beta chain: trpB.
  L-Methionine <=> S-Adenosyl-L-methionine. Orthophosphate + Diphosphate + S-Adenosyl-L-methionine <=> ATP + L-Methionine + H2O (R00177, EC 2.5.1.6). Catalysed by S-adenosylmethionine synthetase: HXW90_29205.
  L-4-Hydroxyphenylglycine + L-Arginine + L-Serine <=> Nocardicin G. 5 ATP + 3 L-4-Hydroxyphenylglycine + L-Arginine + L-Serine + H2O <=> 5 AMP + 5 Diphosphate + Nocardicin G + L-4-Hydroxyphenylglycyl-L-arginine (R10880). Catalysed by MbtH protein: HXW90_22345.
  L-Lysine <=> N6-Hydroxy-L-lysine. L-Lysine + Oxygen + NADPH + H+ <=> N6-Hydroxy-L-lysine + NADP+ + H2O (R00448, EC 1.14.13.59). Catalysed by lysine N6-hydroxylase: HXW90_14110.
  Siroheme <=> 12,18-Didecarboxysiroheme. Siroheme <=> 12,18-Didecarboxysiroheme + 2 CO2 (R12000, EC 4.1.1.111). Catalysed by siroheme decarboxylase: HXW90_18130, HXW90_18135, HXW90_18140, HXW90_18145.
  L-Arogenate <=> L-Phenylalanine. L-Arogenate <=> L-Phenylalanine + H2O + CO2 (R00691, EC 4.2.1.51, 4.2.1.91). Catalysed by cyclohexadienyl dehydratase: HXW90_08205; chorismate mutase / prephenate dehydratase: pheA.
  3-Dehydroshikimate <=> 3,4-Dihydroxybenzoate. 3-Dehydroshikimate <=> 3,4-Dihydroxybenzoate + H2O (R01627, EC 4.2.1.118). Catalysed by 3-dehydroshikimate dehydratase: HXW90_27470.
  L-Glutamate + L-Cysteine => gamma-L-Glutamyl-L-cysteine. ATP + L-Glutamate + L-Cysteine <=> ADP + Orthophosphate + gamma-L-Glutamyl-L-cysteine (R00894, EC 6.3.2.2). Catalysed by glutamate---cysteine ligase: HXW90_01190.
  trans,trans-Farnesyl diphosphate <=> di-trans,poly-cis-Undecaprenyl diphosphate. trans,trans-Farnesyl diphosphate + 8 Isopentenyl diphosphate <=> di-trans,poly-cis-Undecaprenyl diphosphate + 8 Diphosphate (R06447, EC 2.5.1.31). Catalysed by undecaprenyl diphosphate synthase: uppS (HXW90_07080).
  trans,trans-Farnesyl diphosphate <=> all-trans-Octaprenyl diphosphate. trans,trans-Farnesyl diphosphate + 5 Isopentenyl diphosphate <=> all-trans-Octaprenyl diphosphate + 5 Diphosphate (R09248, EC 2.5.1.90). Catalysed by octaprenyl-diphosphate synthase: HXW90_26365.
  Acyl-carrier protein + Malonyl-CoA <=> Malonyl-[acyl-carrier protein]. Malonyl-CoA + Acyl-carrier protein <=> CoA + Malonyl-[acyl-carrier protein] (R01626, EC 2.3.1.39). Catalysed by [acyl-carrier-protein] S-malonyltransferase: fabD (HXW90_24030).
  Acetyl-CoA <=> Malonyl-CoA. ATP + Acetyl-CoA + HCO3- <=> ADP + Orthophosphate + Malonyl-CoA (R00742, EC 6.4.1.2). Catalysed by acetyl-CoA carboxylase, biotin carboxylase subunit: accC (HXW90_03015); acetyl-CoA carboxylase carboxyl transferase subunit alpha: HXW90_07140; acetyl-CoA carboxylase carboxyl transferase subunit beta: HXW90_21215; acetyl-CoA carboxylase biotin carboxyl carrier protein: HXW90_03020; acetyl-CoA/propionyl-CoA/long-chain acyl-CoA carboxylase, biotin carboxylase, biotin carboxyl carrier protein: HXW90_16165.
  Acetaldehyde <=> Acetate. Acetaldehyde + NAD+ + H2O <=> Acetate + NADH + H+ (R00710, EC 1.2.1.3). Catalysed by aldehyde dehydrogenase (NAD+): HXW90_10600, HXW90_11560, HXW90_12080; alcohol / (R,R)-butanediol / aldehyde dehydrogenase: HXW90_14745.
  Acetate <=> Acetyl-CoA. ATP + Acetate + CoA <=> AMP + Diphosphate + Acetyl-CoA (R00235, EC 6.2.1.1). Catalysed by acetyl-CoA synthetase: HXW90_15700, acs (HXW90_24385), acs (HXW90_26750).
  Propanoyl-CoA + Acetyl-CoA <=> 2-Methylacetoacetyl-CoA. Propanoyl-CoA + Acetyl-CoA <=> CoA + 2-Methylacetoacetyl-CoA (R00927, EC 2.3.1.16). Catalysed by acetyl-CoA acyltransferase: fadA, HXW90_22050.
  cis-beta-D-Glucosyl-2-hydroxycinnamate <=> cis-2-Hydroxycinnamate. cis-beta-D-Glucosyl-2-hydroxycinnamate + H2O <=> cis-2-Hydroxycinnamate + D-Glucose (R04998, EC 3.2.1.21). Catalysed by beta-glucosidase: bglX (HXW90_07630).
  Acetaldehyde <=> Acetate. Acetaldehyde + NADP+ + H2O <=> Acetate + NADPH + H+ (R00711, EC 1.2.1.-). Catalysed by aldehyde dehydrogenase: HXW90_27850.
  Malonyl-CoA <=> Dodecanoyl-[acyl-carrier protein]. Malonyl-CoA + Acetyl-CoA <=> Dodecanoyl-[acyl-carrier protein] (R11671). Catalysed by 3-oxoacyl-[acyl-carrier protein] reductase: fabG (HXW90_02100), HXW90_03110, HXW90_14565, HXW90_16860, HXW90_23730, fabG (HXW90_24025), HXW90_27160, HXW90_27210; [acyl-carrier-protein] S-malonyltransferase: fabD.
  4-Hydroxybenzoyl-CoA <=> 4-Hydroxybenzoate. 4-Hydroxybenzoyl-CoA + H2O <=> 4-Hydroxybenzoate + CoA (R01301, EC 3.1.2.23). Catalysed by 4-hydroxybenzoyl-CoA thioesterase: ybgC (HXW90_25015).
  L-Aspartate <=> Oxaloacetate. L-Aspartate + 2-Oxoglutarate <=> Oxaloacetate + L-Glutamate (R00355, EC 2.6.1.1). Catalysed by aspartate aminotransferase: HXW90_22750.
  Oxaloacetate <=> Phosphoenolpyruvate. ATP + Oxaloacetate <=> ADP + Phosphoenolpyruvate + CO2 (R00341, EC 4.1.1.49). Catalysed by phosphoenolpyruvate carboxykinase (ATP): HXW90_01245.
  Phosphoenolpyruvate + Glycerone <=> Pyruvate + Glycerone phosphate (R01012, EC 2.7.1.121). Catalysed by phosphoenolpyruvate---glycerone phosphotransferase subunit DhaK: HXW90_17795.
  Pyruvate <=> Phosphoenolpyruvate. ATP + Pyruvate + H2O <=> AMP + Phosphoenolpyruvate + Orthophosphate (R00199, EC 2.7.9.2). Catalysed by pyruvate, water dikinase: ppsA (HXW90_15055), ppsA (HXW90_23600).
  Pyruvate <=> Phosphoenolpyruvate. ATP + Pyruvate <=> ADP + Phosphoenolpyruvate (R00200, EC 2.7.1.40). Catalysed by pyruvate kinase: pyk (HXW90_25205).
  Pyruvate <=> Acetyl-CoA. Pyruvate + CoA + NAD+ <=> Acetyl-CoA + CO2 + NADH + H+ (R00209, EC 1.2.1.104). Catalysed by pyruvate dehydrogenase E1 component: aceE (HXW90_02290), mdeB (HXW90_13830), aceE (HXW90_19340); dihydrolipoyl dehydrogenase: lpdA; pyruvate dehydrogenase E2 component (dihydrolipoyllysine-residue acetyltransferase): aceF (HXW90_02285), HXW90_14300, HXW90_17230, HXW90_27145.
  4-Coumarate <=> 4-Hydroxystyrene. 4-Coumarate <=> 4-Hydroxystyrene + CO2 (R02952, EC 4.1.1.102). Catalysed by flavin prenyltransferase: HXW90_27830.
  Feruloyl-CoA <=> 4-Hydroxy-3-methoxyphenyl-beta-hydroxypropanoyl-CoA. Feruloyl-CoA + H2O <=> 4-Hydroxy-3-methoxyphenyl-beta-hydroxypropanoyl-CoA (R05772, EC 4.1.2.61). Catalysed by feruloyl-CoA hydratase/lyase: HXW90_12000.
  4-Hydroxy-3-methoxyphenyl-beta-hydroxypropanoyl-CoA <=> 4-Hydroxy-3-methoxy-benzaldehyde. 4-Hydroxy-3-methoxyphenyl-beta-hydroxypropanoyl-CoA <=> 4-Hydroxy-3-methoxy-benzaldehyde + Acetyl-CoA (R05773, EC 4.1.2.61). Catalysed by feruloyl-CoA hydratase/lyase: HXW90_12000.
  L-Tyrosine <=> 3,4-Dihydroxy-L-phenylalanine. L-Tyrosine + Oxygen <=> 3,4-Dihydroxy-L-phenylalanine + H2O (R00731, EC 1.14.18.1). Catalysed by tyrosinase: HXW90_29015.
  L-Tyrosine <=> 3-(4-Hydroxyphenyl)pyruvate. L-Tyrosine + 2-Oxoglutarate <=> 3-(4-Hydroxyphenyl)pyruvate + L-Glutamate (R00734, EC 2.6.1.1, 2.6.1.57, 2.6.1.9). Catalysed by aspartate aminotransferase: HXW90_22750; histidinol-phosphate aminotransferase: HXW90_05120, HXW90_08980, HXW90_26155; aromatic-amino-acid transaminase: HXW90_21355.
  Tyramine <=> Dopamine. Tyramine + Oxygen + NADH + H+ <=> Dopamine + NAD+ + H2O (R02383, EC 1.14.18.1). Catalysed by tyrosinase: HXW90_29015.
  Dimethylallyl diphosphate <=> tRNA containing 6-isopentenyladenosine. Dimethylallyl diphosphate + tRNA adenine <=> Diphosphate + tRNA containing 6-isopentenyladenosine (R01122, EC 2.5.1.75). Catalysed by tRNA dimethylallyltransferase: miaA (HXW90_02550).
  Dimethylallyl diphosphate <=> 1-Hydroxy-2-methyl-2-butenyl 4-diphosphate. Dimethylallyl diphosphate + 2 Oxidized ferredoxin + H2O <=> 1-Hydroxy-2-methyl-2-butenyl 4-diphosphate + 2 Reduced ferredoxin + 2 H+ (R08210, EC 1.17.7.4). Catalysed by 4-hydroxy-3-methylbut-2-en-1-yl diphosphate reductase: ispH.
  Menaquinone <=> Menaquinol. Menaquinone + H+ + NADH <=> Menaquinol + NAD+ (R02964, EC 1.6.5.2). Catalysed by NAD(P)H dehydrogenase (quinone): HXW90_13780, HXW90_27980; NAD(P)H dehydrogenase (quinone): wrbA (HXW90_18700).
  2,3-Dihydroxybenzoate <=> Enterochelin. 6 ATP + 3 2,3-Dihydroxybenzoate + 3 L-Serine <=> Enterochelin + 6 AMP + 6 Diphosphate (R07644, EC 6.3.2.14). Catalysed by enterobactin synthetase component D / holo-[acyl-carrier protein] synthase: HXW90_24120.
  Isochorismate <=> Salicylate. Isochorismate <=> Salicylate + Pyruvate (R06602, EC 4.2.99.21). Catalysed by isochorismate pyruvate lyase: HXW90_15260, HXW90_27320.
  Phylloquinol <=> Phylloquinone. Phylloquinone + NADH + H+ <=> Phylloquinol + NAD+ (R03816, EC 1.6.5.2). Catalysed by NAD(P)H dehydrogenase (quinone): HXW90_13780, HXW90_27980; NAD(P)H dehydrogenase (quinone): wrbA.
  Diacetyl <=> (S)-Acetoin. Diacetyl + NADH + H+ <=> (S)-Acetoin + NAD+ (R09078, EC 1.1.1.304). Catalysed by meso-butanediol dehydrogenase / (S,S)-butanediol dehydrogenase / diacetyl reductase: HXW90_17250, HXW90_20550, HXW90_20570; meso-butanediol dehydrogenase / (S,S)-butanediol dehydrogenase / diacetyl reductase: HXW90_14310.
  L-Valine <=> 3-Methyl-2-oxobutanoic acid. L-Valine + Pyruvate <=> 3-Methyl-2-oxobutanoic acid + L-Alanine (R01215, EC 2.6.1.66). Catalysed by alanine-synthesizing transaminase: HXW90_09370.
  L-Valine <=> 3-Methyl-2-oxobutanoic acid. L-Valine + H2O + NAD+ <=> 3-Methyl-2-oxobutanoic acid + Ammonia + NADH + H+ (R01434, EC 1.4.1.9). Catalysed by leucine dehydrogenase: HXW90_05735.
  L-Isoleucine <=> (S)-3-Methyl-2-oxopentanoic acid. L-Isoleucine + NAD+ + H2O <=> (S)-3-Methyl-2-oxopentanoic acid + Ammonia + NADH + H+ (R02196, EC 1.4.1.9). Catalysed by leucine dehydrogenase: HXW90_05735.
  2-Oxoglutarate <=> Succinyl-CoA. 2-Oxoglutarate + CoA + NAD+ <=> Succinyl-CoA + CO2 + NADH + H+ (R08549, EC 1.2.1.105). Catalysed by 2-oxoglutarate dehydrogenase E1 component: HXW90_09720; dihydrolipoyl dehydrogenase: lpdA; 2-oxoglutarate dehydrogenase E2 component (dihydrolipoamide succinyltransferase): odhB (HXW90_09725).
  L-Glutamate <=> 2-Oxoglutarate. 2 L-Glutamate + NADP+ <=> L-Glutamine + 2-Oxoglutarate + NADPH + H+ (R00114, EC 1.4.1.13). Catalysed by glutamate synthase (NADPH) large chain: gltB (HXW90_02060); glutamate synthase (NADPH) small chain: HXW90_02065.
  L-Glutamate <=> L-Glutamyl 5-phosphate. ATP + L-Glutamate <=> ADP + L-Glutamyl 5-phosphate (R00239, EC 2.7.2.11). Catalysed by glutamate 5-kinase: HXW90_26345.
  L-Glutamate <=> N-Acetyl-L-glutamate. Acetyl-CoA + L-Glutamate <=> CoA + N-Acetyl-L-glutamate (R00259, EC 2.3.1.1). Catalysed by glutamate N-acetyltransferase / amino-acid N-acetyltransferase: argJ (HXW90_25110); amino-acid N-acetyltransferase: argA (HXW90_29935).
  N-Acetyl-L-glutamate <=> N-Acetyl-L-glutamate 5-phosphate. ATP + N-Acetyl-L-glutamate <=> ADP + N-Acetyl-L-glutamate 5-phosphate (R02649, EC 2.7.2.8). Catalysed by acetylglutamate kinase: argB (HXW90_30565).
  L-Glutamate + L-Aspartate 4-semialdehyde <=> 2-Oxoglutarate + L-2,4-Diaminobutanoate (R06977, EC 2.6.1.76). Catalysed by diaminobutyrate-2-oxoglutarate transaminase: HXW90_22350.
  Uroporphyrinogen I <=> Coproporphyrinogen I. Uroporphyrinogen I <=> Coproporphyrinogen I + 4 CO2 (R04972, EC 4.1.1.37). Catalysed by uroporphyrinogen decarboxylase: hemE.
  Protoporphyrin <=> Magnesium protoporphyrin. ATP + Protoporphyrin + Magnesium cation + H2O <=> ADP + Orthophosphate + Magnesium protoporphyrin + 2 H+ (R03877, EC 6.6.1.1). Catalysed by magnesium chelatase subunit I: HXW90_17440.
  Heme <=> Heme O. Heme + H2O + trans,trans-Farnesyl diphosphate <=> Heme O + Diphosphate (R07411, EC 2.5.1.141). Catalysed by heme o synthase: HXW90_00375, HXW90_26160.
  Heme O <=> Heme A. Heme O + H2O + 2 Acceptor <=> Heme A + 2 Reduced acceptor (R07412, EC 1.17.99.9). Catalysed by heme a synthase: HXW90_00370.
  Heme <=> Biliverdin-IX-delta. Heme + 3 Reduced acceptor + 3 Oxygen <=> Biliverdin-IX-delta + CO + Fe2+ + 3 Acceptor + 3 H2O (R11816, EC 1.14.99.58). Catalysed by heme oxygenase (biliverdin-IX-beta and delta-forming): HXW90_25300; heme oxygenase (biliverdin-IX-beta and delta-forming): HXW90_25385.
  3-Phospho-D-glycerate <=> 3-Phospho-D-glyceroyl phosphate. ATP + 3-Phospho-D-glycerate <=> ADP + 3-Phospho-D-glyceroyl phosphate (R01512, EC 2.7.2.3). Catalysed by phosphoglycerate kinase: HXW90_29185.
  3-Phospho-D-glycerate <=> 3-Phosphonooxypyruvate. 3-Phospho-D-glycerate + NAD+ <=> 3-Phosphonooxypyruvate + NADH + H+ (R01513, EC 1.1.1.95). Catalysed by D-3-phosphoglycerate dehydrogenase / 2-oxoglutarate reductase: serA (HXW90_29780).
  L-Serine <=> Pyruvate. L-Serine <=> Pyruvate + Ammonia (R00220, EC 4.3.1.17, 4.3.1.19). Catalysed by L-serine dehydratase: HXW90_24935, HXW90_29065; threonine dehydratase: ilvA (HXW90_13610), ilvA (HXW90_29750).
  L-Serine <=> O-Phospho-L-serine. O-Phospho-L-serine + H2O <=> L-Serine + Orthophosphate (R00582, EC 3.1.3.3). Catalysed by phosphoserine phosphatase: serB (HXW90_02480); phosphoserine / homoserine phosphotransferase: thrH.
  O-Phospho-L-serine <=> 3-Phosphonooxypyruvate. O-Phospho-L-serine + 2-Oxoglutarate <=> 3-Phosphonooxypyruvate + L-Glutamate (R04173, EC 2.6.1.52). Catalysed by phosphoserine aminotransferase: serC (HXW90_08970).
  L-Serine <=> L-Cysteine. L-Serine + Hydrogen sulfide <=> L-Cysteine + H2O (R00891, EC 4.2.1.22). Catalysed by cystathionine beta-synthase: HXW90_16440.
  L-Serine <=> L-Cystathionine. L-Serine + L-Homocysteine <=> L-Cystathionine + H2O (R01290, EC 4.2.1.22). Catalysed by cystathionine beta-synthase: HXW90_16440.
  L-Cystathionine <=> L-Cysteine. L-Cystathionine + H2O <=> L-Cysteine + Ammonia + 2-Oxobutanoate (R01001, EC 4.4.1.1). Catalysed by cystathionine gamma-lyase: HXW90_16445.
  L-Cystathionine <=> L-Homocysteine. L-Cystathionine + H2O <=> L-Homocysteine + Ammonia + Pyruvate (R01286, EC 4.4.1.13). Catalysed by cysteine-S-conjugate beta-lyase: HXW90_13880.
  L-Homocysteine <=> L-Methionine. 5-Methyltetrahydrofolate + L-Homocysteine <=> Tetrahydrofolate + L-Methionine (R00946, EC 2.1.1.13). Catalysed by 5-methyltetrahydrofolate--homocysteine methyltransferase: metH (HXW90_17485).
  2-(2'-Methylthio)ethylmalic acid <=> 3-(2'-Methylthio)ethylmalic acid (R08620, EC 4.2.1.170). Catalysed by 3-isopropylmalate/(R)-2-methylmalate dehydratase large subunit: leuC.
  2-Oxo-5-methylthiopentanoic acid <=> Homomethionine. 2-Oxo-5-methylthiopentanoic acid + L-Amino acid <=> Homomethionine + 2-Oxo acid (R08622, EC 2.6.1.-). Catalysed by branched-chain amino acid aminotransferase: HXW90_19730.
  L-Homocysteine <=> L-Methionine. 5-Methyltetrahydropteroyltri-L-glutamate + L-Homocysteine <=> Tetrahydropteroyltri-L-glutamate + L-Methionine (R04405, EC 2.1.1.14). Catalysed by 5-methyltetrahydropteroyltriglutamate--homocysteine methyltransferase: metE (HXW90_16980).
  D-Glycerate <=> 2-Phospho-D-glycerate. D-Glycerate + ATP <=> 2-Phospho-D-glycerate + ADP (R08572, EC 2.7.1.165). Catalysed by glycerate 2-kinase: HXW90_15805; glycerate 2-kinase: HXW90_09605.
  2-Phospho-D-glycerate <=> Phosphoenolpyruvate. 2-Phospho-D-glycerate <=> Phosphoenolpyruvate + H2O (R00658, EC 4.2.1.11). Catalysed by enolase 1/2/3: eno (HXW90_07160).
  2-Phospho-D-glycerate <=> 3-Phospho-D-glycerate (R01518, EC 5.4.2.12). Catalysed by 2,3-bisphosphoglycerate-independent phosphoglycerate mutase: HXW90_01650.
  Ammonia <=> Carbamoyl phosphate. ATP + Ammonia + HCO3- <=> ADP + Carbamoyl phosphate + H2O (R00150, EC 2.7.2.2). Catalysed by carbamate kinase: arcC (HXW90_24910).
  Ammonia <=> L-Glutamine. L-Glutamine + H2O <=> L-Glutamate + Ammonia (R00256, EC 3.5.1.2, 3.5.1.38, 6.3.5.5). Catalysed by glutaminase: glsB (HXW90_17030); carbamoyl-phosphate synthase large subunit: carB; carbamoyl-phosphate synthase small subunit: carA; glutamin-(asparagin-)ase: HXW90_21105.
  L-Proline <=> (S)-1-Pyrroline-5-carboxylate. L-Proline + NAD+ <=> (S)-1-Pyrroline-5-carboxylate + NADH + H+ (R01248, EC 1.5.1.2). Catalysed by pyrroline-5-carboxylate reductase: HXW90_29470.
  L-Proline <=> (S)-1-Pyrroline-5-carboxylate. L-Proline + NADP+ <=> (S)-1-Pyrroline-5-carboxylate + NADPH + H+ (R01251, EC 1.5.1.2). Catalysed by pyrroline-5-carboxylate reductase: HXW90_29470.
  L-Proline <=> (S)-1-Pyrroline-5-carboxylate. L-Proline + Quinone <=> (S)-1-Pyrroline-5-carboxylate + Hydroquinone (R01253, EC 1.5.5.2). Catalysed by RHH-type transcriptional regulator, proline utilization regulon repressor / proline dehydrogenase / delta 1-pyrroline-5-carboxylate dehydrogenase: putA (HXW90_02245).
  ATP + Glycerol <=> ADP + sn-Glycerol 3-phosphate (R00847, EC 2.7.1.30). Catalysed by glycerol kinase: glpK (HXW90_06415).
  Links Glycerol and Glycerone. Glycerol + NAD+ <=> Glycerone + NADH + H+ (R01034, EC 1.1.1.6). Catalysed by glycerol dehydrogenase: HXW90_20545.
  Links D-Glyceraldehyde and D-Glycerate. D-Glyceraldehyde + NAD+ + H2O <=> D-Glycerate + NADH + H+ (R01752, EC 1.2.1.3). Catalysed by aldehyde dehydrogenase (NAD+): HXW90_10600, HXW90_11560, HXW90_12080.
  Links Triacylglycerol and 1,2-Diacyl-sn-glycerol. Triacylglycerol + H2O <=> 1,2-Diacyl-sn-glycerol + Fatty acid (R02250, EC 3.1.1.3). Catalysed by triacylglycerol lipase: HXW90_02815.
  CDP-diacylglycerol <=> Phosphatidylserine. CDP-diacylglycerol + L-Serine <=> CMP + Phosphatidylserine (R01800, EC 2.7.8.8). Catalysed by CDP-diacylglycerol---serine O-phosphatidyltransferase: pssA (HXW90_13995); CDP-diacylglycerol---serine O-phosphatidyltransferase: pssA (HXW90_26620).
  Phosphatidylserine <=> Phosphatidylethanolamine. Phosphatidylserine <=> Phosphatidylethanolamine + CO2 (R02055, EC 4.1.1.65). Catalysed by phosphatidylserine decarboxylase: psd (HXW90_02485).
  Phosphatidate <=> CDP-diacylglycerol. CTP + Phosphatidate <=> Diphosphate + CDP-diacylglycerol (R01799, EC 2.7.7.41). Catalysed by phosphatidate cytidylyltransferase: HXW90_07085, HXW90_31235.
  CDP-diacylglycerol <=> Phosphatidylcholine. CDP-diacylglycerol + Choline <=> CMP + Phosphatidylcholine (R05794, EC 2.7.8.24). Catalysed by phosphatidylcholine synthase: HXW90_13820.
  Phosphatidate <=> 1-Acyl-sn-glycerol 3-phosphate. Phosphatidate + CoA <=> 1-Acyl-sn-glycerol 3-phosphate + Acyl-CoA (R02241, EC 2.3.1.51). Catalysed by 1-acyl-sn-glycerol-3-phosphate acyltransferase: HXW90_00075, HXW90_23790.
  1,2-Diacyl-sn-glycerol <=> Phosphatidate. ATP + 1,2-Diacyl-sn-glycerol <=> ADP + Phosphatidate (R02240, EC 2.7.1.107). Catalysed by diacylglycerol kinase (ATP): HXW90_06680.
  ADP <=> ATP. ATP + NDP <=> ADP + Nucleoside triphosphate (R00331, EC 2.7.4.6). Catalysed by nucleoside-diphosphate kinase: ndk (HXW90_25855).
  L-Glutamate 5-semialdehyde <=> L-Glutamyl 5-phosphate. L-Glutamate 5-semialdehyde + Orthophosphate + NADP+ <=> L-Glutamyl 5-phosphate + NADPH + H+ (R03313, EC 1.2.1.41). Catalysed by glutamate-5-semialdehyde dehydrogenase: HXW90_27775.
  N-Acetyl-L-glutamate 5-semialdehyde <=> N-Acetyl-L-glutamate 5-phosphate. N-Acetyl-L-glutamate 5-semialdehyde + Orthophosphate + NADP+ <=> N-Acetyl-L-glutamate 5-phosphate + NADPH + H+ (R03443, EC 1.2.1.38). Catalysed by N-acetyl-gamma-glutamyl-phosphate reductase: HXW90_28435.
  L-Ornithine <=> Putrescine. L-Ornithine <=> Putrescine + CO2 (R00670, EC 4.1.1.17). Catalysed by ornithine decarboxylase: HXW90_04675.
  L-Ornithine <=> L-Proline. L-Ornithine <=> L-Proline + Ammonia (R00671, EC 4.3.1.12). Catalysed by ornithine cyclodeaminase: HXW90_19745.
  sn-Glycerol 3-phosphate <=> Glycerone phosphate. sn-Glycerol 3-phosphate + NAD+ <=> Glycerone phosphate + NADH + H+ (R00842, EC 1.1.1.94). Catalysed by glycerol-3-phosphate dehydrogenase (NAD(P)+): HXW90_09815.
  sn-Glycerol 3-phosphate <=> Glycerone phosphate. sn-Glycerol 3-phosphate + NADP+ <=> Glycerone phosphate + NADPH + H+ (R00844, EC 1.1.1.94). Catalysed by glycerol-3-phosphate dehydrogenase (NAD(P)+): HXW90_09815.
  sn-Glycerol 3-phosphate <=> Glycerone phosphate. sn-Glycerol 3-phosphate + FAD <=> Glycerone phosphate + FADH2 (R00848, EC 1.1.5.3). Catalysed by glycerol-3-phosphate dehydrogenase: glpD (HXW90_06405).
  sn-Glycerol 3-phosphate <=> 1-Acyl-sn-glycerol 3-phosphate. sn-Glycerol 3-phosphate + Acyl-CoA <=> 1-Acyl-sn-glycerol 3-phosphate + CoA (R00851, EC 2.3.1.15). Catalysed by glycerol-3-phosphate O-acyltransferase: plsB (HXW90_06975).
